One subsystem of 1196191.3 (emmamglass/PATHGENN), a genome-scale metabolic model of Listeria monocytogenes serotype 1/2a str. 10-1321: 7 reactions and 11 genes.
The model file names no subsystems; reactions are grouped by the subsystem or pathway that their identifiers have in BiGG, VMH, KEGG or MetaCyc, so a group may be only a fragment of its pathway.
The model names genes by KEGG entries, such as lmn:LM5578_0394. These are probably homologs, not this organism's own genes.

1. Fructose-Bisphosphate Aldolase, Putative, EC 4.1.2.13
   Glycerone-phosphate + Glyceraldehyde3-phosphate <=> D-fructose-1,6-bisphosphate  (cytosol)
   Genes: lmn:LM5578_0394 or lmo:lmo2133 or lmo:lmo2134

2. Phosphofructokinase, EC 2.7.1.11
   ATP + D-fructose-6-phosphate <=> ADP + H+ + D-fructose-1,6-bisphosphate  (cytosol)
   Genes: lmo:lmo1571

3. Fructose-1,6-Bisphosphatase, Putative / D-Fructose-1,6-Bisphosphate 1-Phosphohydrolase, Putative / Fbpase, Putative, EC 3.1.3.11
   H2O + D-fructose-1,6-bisphosphate <=> Phosphate + D-fructose-6-phosphate  (cytosol)
   Genes: lmo:lmo0830

4. D-Arabino-Hex-3-Ulose-6-Phosphate Isomerase, EC 5.3.1.27
   D-arabino-6-Phospho-hex-3-ulose <=> D-fructose-6-phosphate  (cytosol)
   Genes: jeo:JMA_08730 or ciu:G4D55_20120

5. 5,10-methylenetetrahydromethanopterin:glycine hydroxymethyltransferase, EC 2.1.2.-, 2.1.2.1
   H4MPT + L-Serine <=> 5,10-Methylenetetrahydromethanopterin + H2O + Glycine  (cytosol)
   Genes: rgl:CS053_14505 or lmo:lmo2539

6. S-FORMYLGLUTATHIONE-HYDROLASE-RXN, EC 3.1.2.12
   S-Formylglutathione + H2O <=> GSH + Formate + H+  (cytosol)
   Genes: oai:OLEAN_C09750

7. (2S)-Lactyl-2-Diphospho-5'-Guanosine:7,8-Didemethyl-8-Hydroxy-5-Deazariboflavin Lactylphosphotransferase, EC 2.7.8.28
   7,8-didemethyl-8-hydroxy-5-deazariboflavin + lactyl-(2)-diphospho-(5')-guanosine => 10-[(2S,3S,4R)-5-{[(1S)-1-carboxylatoethyl phosphonato]oxy}-2,3,4-trihydroxypentyl]-8-hydroxy- 2,4-dioxo-2H,3H,4H,10H-pyrimido[4,5-b]quinolin-3-ide + H+ + GMP  (cytosol)
   Genes: mfv:Mfer_0319

Genes: lmn:LM5578_0394, lmo:lmo2133, lmo:lmo2134, rgl:CS053_14505, lmo:lmo2539, lmo:lmo1571, jeo:JMA_08730, ciu:G4D55_20120, lmo:lmo0830, oai:OLEAN_C09750, mfv:Mfer_0319

Subsystem: Methane metabolism